Organism: Mus musculus
Category: Metabolite Pathway / Metabolic

Summary
A triglyceride (TG, triacylglycerol, TAG, or triacylglyceride) is an ester derived from glycerol and three fatty acids. Triglycerides are the main constituents of body fat in humans and other animals, as well as vegetable fat. They are also present in the blood to enable the bidirectional transference of adipose fat and blood glucose from the liver, and are a major component of human skin oils. (Wikipedia) De novo biosynthesis of triglycerides is also known as the phosphatidic acid pathway, and it is mainly associated with the liver and adipose tissue. All membrane-localized enzymes are coloured dark green in the image. First, dihydroxyacetone phosphate (or glycerone phosphate) from glycolysis is used by the cytosolic enzyme glycerol-3-phosphate dehydrogenase [NAD(+)] to synthesize sn-glycerol 3-phosphate. Second, the mitochondrial outer membrane enzyme glycerol-3-phosphate acyltransferase esterifies an acyl-group to the sn-1 position of sn-glycerol 3-phosphate to form 1-acyl-sn-glycerol 3-phosphate (lysophosphatidic acid or LPA). The next three steps are localized to the endoplasmic reticulum membrane. The enzyme 1-acyl-sn-glycerol-3-phosphate acyltransferase converts LPA into phosphatidic acid (1,2-diacyl-sn-glycerol 3-phosphate) by esterifying an acyl-group to the sn-2 position of the glycerol backbone. Next, magnesium-dependent phosphatidate phosphatase catalyzes the conversion of phosphatidic acid into diacylglycerol. Last, the enzyme diacylglycerol O-acyltransferase synthesizes triacylglycerol from diacylglycerol and a fatty acyl-CoA.

Reactions among these elements
1. Dihydroxyacetone phosphate + NADH => Glycerol 3-phosphate + NAD; catalyst: Glycerol-3-phosphate dehydrogenase [NAD(+)], cytoplasmic (Gpd1)
2. Isononadecanoyl-CoA + Glycerol 3-phosphate => Coenzyme A + LysoPA(i-19:0/0:0); catalyst: Glycerol-3-phosphate acyltransferase (Gpam), glycerol-3-phosphate acyltransferase
3. LysoPA(i-19:0/0:0) + Heneicosanoyl-CoA => Coenzyme A + PA(i-19:0/21:0); catalyst: 1-Acyl-sn-glycerol-3-phosphate acyltransferase
4. PA(i-19:0/21:0) + Water => DG(i-19:0/21:0/0:0) + Phosphate; catalyst: Phosphatidate phosphatase
5. DG(i-19:0/21:0/0:0) + Anteisopentadecanoyl-CoA => TG(i-19:0/21:0/a-15:0) + Coenzyme A; catalyst: Diacylglycerol O-acyltransferase

Proteins
Glycerol-3-phosphate dehydrogenase [NAD(+)], cytoplasmic (Gpd1, P13707)

Metabolites
Anteisopentadecanoyl-CoA; Coenzyme A; DG(i-19:0/21:0/0:0); Dihydroxyacetone phosphate; Glycerol 3-phosphate; Heneicosanoyl-CoA; Hydrogen Ion; Isononadecanoyl-CoA; LysoPA(i-19:0/0:0); NAD; NADH; PA(i-19:0/21:0); Phosphate; TG(i-19:0/21:0/a-15:0); Water

References
PMID 3027100, PMID 3755721, PMID 3015943, PMID 1721057, PMID 16682971, PMID 16141072, PMID 9299423, PMID 14656967, PMID 15367102, PMID 11792863, PMID 11138012, PMID 9789033

Pathway: De Novo Triacylglycerol Biosynthesis TG(i-19:0/21:0/a-15:0) (SMP0147341)